One subsystem of AGORA2 Staphylococcus aureus M0998, a genome-scale metabolic model of Staphylococcus aureus M0998, version 2.01: 10 reactions and 8 genes.

1. NAD Kinase, EC 2.7.1.23
   ATP + NAD+ -> ADP + H+ + NADP+  (cytosol)
   Genes: U3W_RS06640

2. NAD kinase (dTTP), EC 2.7.1.23
   dTTP + NAD+ -> dTDP + H+ + NADP+  (cytosol)
   Genes: U3W_RS06640

3. Purine-Nucleoside Phosphorylase, EC 2.4.2.-, 2.4.2.1
   phosphate + N-Ribosylnicotinamide <-> H+ + Nicotinamide + alpha-D-Ribose 1-phosphate  (cytosol)
   Genes: U3W_RS12475 or U3W_RS15910

4. nicotinamidase, EC 3.5.1.19
   H2O + Nicotinamide -> Nicotinate + Ammonium  (cytosol)
   Genes: U3W_RS11470

5. NAPRTase, EC 2.4.2.11
   H+ + Nicotinate + 5-Phospho-alpha-D-ribose 1-diphosphate -> Nicotinate D-ribonucleotide + Diphosphate  (cytosol)
   Genes: U3W_RS11445

6. Nicotinate-Nucleotide Adenylyltransferase, EC 2.7.7.1, 2.7.7.18
   ATP + H+ + Nicotinate D-ribonucleotide -> Deamino-NAD+ + Diphosphate  (cytosol)
   Genes: 1158705.3.1092_4.peg

7. NAD synthase (nh3), EC 6.3.1.5, 6.3.5.1
   ATP + Deamino-NAD+ + Ammonium -> AMP + H+ + NAD+ + Diphosphate  (cytosol)
   Genes: 1158705.3.1443.peg

8. Nicotinate-nucleotide dimethylbenzimidazole phosphoribosyltransferase, EC 2.4.2.21
   5,6-Dimethylbenzimidazole + Nicotinate D-ribonucleotide -> N1-(5-Phospho-alpha-D-ribosyl)-5,6-dimethylbenzimidazole + H+ + Nicotinate  (cytosol)

9. nucleotide phosphatase, EC 2.4.2.1
   H+ + Nicotinate + alpha-D-Ribose 1-phosphate <-> Nicotinate D-ribonucleoside + phosphate  (cytosol)
   Genes: U3W_RS15910 or U3W_RS12475

10. Nicotinate D-Ribonucleotide Phosphohydrolase, EC 3.1.3.-, 3.1.3.5
   H2O + Nicotinate D-ribonucleotide -> Nicotinate D-ribonucleoside + phosphate  (cytosol)
   Genes: U3W_RS15415

Subsystem: NAD metabolism